MetaCyc:plaunotol biosynthesis in an organism or community that the file does not name
Subsystem of Model Exported from COBRA Toolbox (emilpaulitz/PCM), a genome-scale metabolic model of an organism or community that the file does not name. It holds 18 reactions and 8 genes.

1. geranylgeranyl pyrophosphate synthetase d0 (GPPS_h_EXP_1), EC 2.5.1.29
   [PR0101] Isopentenyl_diphosphate + [PR010301] trans_trans-Farnesyl_diphosphate + 7.86742 prot_G00476 → Diphosphate, Pyrophosphate + Geranylgeranyl_diphosphate  (chloroplast)
   Genes: ATBla_1_2G18760
   Rhea 17653, 17654; KEGG R02061; MetaNetX MNXR198305

2. geranylgeranyl_pyrophosphate_synthetase_d0 (reversible) (GPPS_h_REV_EXP_1), EC 2.5.1.29
   Diphosphate, Pyrophosphate + Geranylgeranyl_diphosphate + 7.86742 prot_G00476 → [PR0101] Isopentenyl_diphosphate + [PR010301] trans_trans-Farnesyl_diphosphate  (chloroplast)
   Genes: ATBla_1_2G18760
   Rhea 17653, 17654; KEGG R02061; MetaNetX MNXR198305

3. geranylgeranyl pyrophosphate synthetase d0 (GPPS_h_EXP_2), EC 2.5.1.29
   [PR0101] Isopentenyl_diphosphate + [PR010301] trans_trans-Farnesyl_diphosphate + 8.15985 prot_G00953 → Diphosphate, Pyrophosphate + Geranylgeranyl_diphosphate  (chloroplast)
   Genes: ATBla_1_3G23590
   Rhea 17653, 17654; KEGG R02061; MetaNetX MNXR198305

4. geranylgeranyl_pyrophosphate_synthetase_d0 (reversible) (GPPS_h_REV_EXP_2), EC 2.5.1.29
   Diphosphate, Pyrophosphate + Geranylgeranyl_diphosphate + 8.15985 prot_G00953 → [PR0101] Isopentenyl_diphosphate + [PR010301] trans_trans-Farnesyl_diphosphate  (chloroplast)
   Genes: ATBla_1_3G23590
   Rhea 17653, 17654; KEGG R02061; MetaNetX MNXR198305

5. geranylgeranyl pyrophosphate synthetase d0 (GPPS_h_EXP_3), EC 2.5.1.29
   [PR0101] Isopentenyl_diphosphate + [PR010301] trans_trans-Farnesyl_diphosphate + 8.1649 prot_G00891 → Diphosphate, Pyrophosphate + Geranylgeranyl_diphosphate  (chloroplast)
   Genes: ATBla_1_3G23620
   Rhea 17653, 17654; KEGG R02061; MetaNetX MNXR198305

6. geranylgeranyl_pyrophosphate_synthetase_d0 (reversible) (GPPS_h_REV_EXP_3), EC 2.5.1.29
   Diphosphate, Pyrophosphate + Geranylgeranyl_diphosphate + 8.1649 prot_G00891 → [PR0101] Isopentenyl_diphosphate + [PR010301] trans_trans-Farnesyl_diphosphate  (chloroplast)
   Genes: ATBla_1_3G23620
   Rhea 17653, 17654; KEGG R02061; MetaNetX MNXR198305

7. geranylgeranyl pyrophosphate synthetase d0 (GPPS_h_EXP_4), EC 2.5.1.29
   [PR0101] Isopentenyl_diphosphate + [PR010301] trans_trans-Farnesyl_diphosphate + 8.05758 prot_G00684 → Diphosphate, Pyrophosphate + Geranylgeranyl_diphosphate  (chloroplast)
   Genes: ATBla_1_3G38310
   Rhea 17653, 17654; KEGG R02061; MetaNetX MNXR198305

8. geranylgeranyl_pyrophosphate_synthetase_d0 (reversible) (GPPS_h_REV_EXP_4), EC 2.5.1.29
   Diphosphate, Pyrophosphate + Geranylgeranyl_diphosphate + 8.05758 prot_G00684 → [PR0101] Isopentenyl_diphosphate + [PR010301] trans_trans-Farnesyl_diphosphate  (chloroplast)
   Genes: ATBla_1_3G38310
   Rhea 17653, 17654; KEGG R02061; MetaNetX MNXR198305

9. geranylgeranyl pyrophosphate synthetase d0 (GPPS_h_EXP_5), EC 2.5.1.29
   [PR0101] Isopentenyl_diphosphate + [PR010301] trans_trans-Farnesyl_diphosphate + 8.45076 prot_G01136 → Diphosphate, Pyrophosphate + Geranylgeranyl_diphosphate  (chloroplast)
   Genes: ATBla_1_4G43670
   Rhea 17653, 17654; KEGG R02061; MetaNetX MNXR198305

10. geranylgeranyl_pyrophosphate_synthetase_d0 (reversible) (GPPS_h_REV_EXP_5), EC 2.5.1.29
   Diphosphate, Pyrophosphate + Geranylgeranyl_diphosphate + 8.45076 prot_G01136 → [PR0101] Isopentenyl_diphosphate + [PR010301] trans_trans-Farnesyl_diphosphate  (chloroplast)
   Genes: ATBla_1_4G43670
   Rhea 17653, 17654; KEGG R02061; MetaNetX MNXR198305

11. geranylgeranyl pyrophosphate synthetase d0 (GPPS_h_EXP_6), EC 2.5.1.29
   [PR0101] Isopentenyl_diphosphate + [PR010301] trans_trans-Farnesyl_diphosphate + 11.6275 prot_Q76FS5 → Diphosphate, Pyrophosphate + Geranylgeranyl_diphosphate  (chloroplast)
   Genes: At1g17050
   Rhea 17653, 17654; KEGG R02061; MetaNetX MNXR198305

12. geranylgeranyl_pyrophosphate_synthetase_d0 (reversible) (GPPS_h_REV_EXP_6), EC 2.5.1.29
   Diphosphate, Pyrophosphate + Geranylgeranyl_diphosphate + 11.6275 prot_Q76FS5 → [PR0101] Isopentenyl_diphosphate + [PR010301] trans_trans-Farnesyl_diphosphate  (chloroplast)
   Genes: At1g17050
   Rhea 17653, 17654; KEGG R02061; MetaNetX MNXR198305

13. geranylgeranyl pyrophosphate synthetase d0 (GPPS_h_EXP_7), EC 2.5.1.29
   [PR0101] Isopentenyl_diphosphate + [PR010301] trans_trans-Farnesyl_diphosphate + 11.2293 prot_Q8S948 → Diphosphate, Pyrophosphate + Geranylgeranyl_diphosphate  (chloroplast)
   Genes: At1g78510
   Rhea 17653, 17654; KEGG R02061; MetaNetX MNXR198305

14. geranylgeranyl_pyrophosphate_synthetase_d0 (reversible) (GPPS_h_REV_EXP_7), EC 2.5.1.29
   Diphosphate, Pyrophosphate + Geranylgeranyl_diphosphate + 11.2293 prot_Q8S948 → [PR0101] Isopentenyl_diphosphate + [PR010301] trans_trans-Farnesyl_diphosphate  (chloroplast)
   Genes: At1g78510
   Rhea 17653, 17654; KEGG R02061; MetaNetX MNXR198305

15. geranylgeranyl pyrophosphate synthetase d0 (GPPS_h_EXP_8), EC 2.5.1.29
   [PR0101] Isopentenyl_diphosphate + [PR010301] trans_trans-Farnesyl_diphosphate + 7.86742 prot_G00476 + 7.40581 prot_G01100 → Diphosphate, Pyrophosphate + Geranylgeranyl_diphosphate  (chloroplast)
   Genes: ATBla_1_2G18760 and ATBla_1_4G45340
   Rhea 17653, 17654; KEGG R02061; MetaNetX MNXR198305

16. geranylgeranyl_pyrophosphate_synthetase_d0 (reversible) (GPPS_h_REV_EXP_8), EC 2.5.1.29
   Diphosphate, Pyrophosphate + Geranylgeranyl_diphosphate + 7.86742 prot_G00476 + 7.40581 prot_G01100 → [PR0101] Isopentenyl_diphosphate + [PR010301] trans_trans-Farnesyl_diphosphate  (chloroplast)
   Genes: ATBla_1_2G18760 and ATBla_1_4G45340
   Rhea 17653, 17654; KEGG R02061; MetaNetX MNXR198305

17. geranylgeranyl pyrophosphate synthetase d0 (GPPS_h_EXP_9), EC 2.5.1.29
   [PR0101] Isopentenyl_diphosphate + [PR010301] trans_trans-Farnesyl_diphosphate + 7.40581 prot_G01100 + 8.45076 prot_G01136 → Diphosphate, Pyrophosphate + Geranylgeranyl_diphosphate  (chloroplast)
   Genes: ATBla_1_4G43670 and ATBla_1_4G45340
   Rhea 17653, 17654; KEGG R02061; MetaNetX MNXR198305

18. geranylgeranyl_pyrophosphate_synthetase_d0 (reversible) (GPPS_h_REV_EXP_9), EC 2.5.1.29
   Diphosphate, Pyrophosphate + Geranylgeranyl_diphosphate + 7.40581 prot_G01100 + 8.45076 prot_G01136 → [PR0101] Isopentenyl_diphosphate + [PR010301] trans_trans-Farnesyl_diphosphate  (chloroplast)
   Genes: ATBla_1_4G43670 and ATBla_1_4G45340
   Rhea 17653, 17654; KEGG R02061; MetaNetX MNXR198305

Genes: ATBla_1_2G18760, ATBla_1_3G23590, ATBla_1_3G23620, ATBla_1_3G38310, ATBla_1_4G43670, At1g17050, At1g78510, ATBla_1_4G45340